Lactobacillus plantarum strain MHO2.4 (Tjmoutinho/Lactobacillus): Pantothenate and CoA biosynthesis
Organism: Lactiplantibacillus plantarum
11 reactions and 8 genes.
The model file names no subsystems; reactions are grouped by the subsystem or pathway that their identifiers have in BiGG, VMH, KEGG or MetaCyc, so a group may be only a fragment of its pathway.

1. ATP:pantothenate 4'-phosphotransferase, EC 2.7.1.33
   ATP + PAN <=> ADP + H+ + 4-phosphopantothenate  (cytosol)
   Genes: 1590_._336_._peg_._918 or 1590_._336_._peg_._918

2. (R)-4'-Phosphopantothenate:L-cysteine ligase, EC 6.3.2.5
   CTP + L-Cysteine + 4-phosphopantothenate => PPi + CMP + 2 H+ + (R)-4'-Phosphopantothenoyl-L-cysteine  (cytosol)
   Genes: 1590_._336_._peg_._259

3. ATP:pantothenate 4'-phosphotransferase, EC 2.7.1.33
   ATP + N-Pantothenoylcysteine <=> ADP + H+ + (R)-4'-Phosphopantothenoyl-L-cysteine  (cytosol)
   Genes: 1590_._336_._peg_._918

4. N-[(R)-4'-Phosphopantothenoyl]-L-cysteine carboxy-lyase, EC 4.1.1.36
   H+ + (R)-4'-Phosphopantothenoyl-L-cysteine => CO2 + Phosphopantetheine  (cytosol)
   Genes: 1590_._336_._peg_._259 and 1590_._336_._peg_._259

5. ATP:pantetheine-4'-phosphate adenylyltransferase, EC 2.7.7.3
   ATP + Phosphopantetheine <=> PPi + Dephospho-CoA  (cytosol)
   Genes: 1590_._336_._peg_._2653

6. ATP:dephospho-CoA 3'-phosphotransferase, EC 2.7.1.24
   ATP + Dephospho-CoA => ADP + CoA + H+  (cytosol)
   Genes: 1590_._336_._peg_._351

7. ATP:pantothenate 4'-phosphotransferase, EC 2.7.1.33, 2.7.1.34
   ATP + Pantetheine <=> ADP + H+ + Phosphopantetheine  (cytosol)
   Genes: 1590_._336_._peg_._918

8. (R)-4'-Phosphopantothenate:L-cysteine ligase, EC 6.3.2.5, 6.3.2.51
   ATP + L-Cysteine + 4-phosphopantothenate => PPi + AMP + 2 H+ + (R)-4'-Phosphopantothenoyl-L-cysteine  (cytosol)
   Genes: 1590_._336_._peg_._259

9. (R)-Pantoate:NADP+ 2-oxidoreductase, EC 1.1.1.169
   NADP + Pantoate <=> NADPH + H+ + 2-Dehydropantoate  (cytosol)
   Genes: (1590_._336_._peg_._1047 or 1590_._336_._peg_._1247 or 1590_._336_._peg_._2275) or (1590_._336_._peg_._1047 or 1590_._336_._peg_._1247 or 1590_._336_._peg_._2275)

10. 5,10-Methylenetetrahydrofolate:3-methyl-2-oxobutanoate hydroxymethyltransferase, EC 2.1.2.11
   H2O + 3-Methyl-2-oxobutanoate + 5-10-Methylenetetrahydrofolate <=> Tetrahydrofolate + 2-Dehydropantoate  (cytosol)
   Genes: 1590_._336_._peg_._1187

11. CoA:apo-[acyl-carrier-protein] pantetheinephosphotransferase, EC 2.7.8.-, 2.7.8.7
   CoA + apo-ACP => Adenosine 3-5-bisphosphate + ACP  (cytosol)